A KEGG organism pathway
Organism: Glutamicibacter mysorens (Prokaryotes > Bacteria > Actinomycetota > Glutamicibacter)
Projected from a reference pathway through KEGG orthologs, so not all of it need apply to this organism.

[Reaction sequence 1]
1) ADP => dADP. dADP + Thioredoxin disulfide + H2O <=> Thioredoxin + ADP (R02017, EC 1.17.4.1). Catalysed by ribonucleoside-diphosphate reductase alpha chain: nrdE (XH9_16795); ribonucleoside-diphosphate reductase beta chain: nrdF (XH9_16800).
2) dADP <=> dATP. ATP + dADP <=> ADP + dATP (R01137, EC 2.7.4.6). Catalysed by nucleoside-diphosphate kinase: ndk (XH9_16585).
3) New starting compound: GDP => dGDP. dGDP + Thioredoxin disulfide + H2O <=> GDP + Thioredoxin (R02019, EC 1.17.4.1). Catalysed by ribonucleoside-diphosphate reductase alpha chain: nrdE; ribonucleoside-diphosphate reductase beta chain: nrdF.
4) dGDP <=> dGTP. ATP + dGDP <=> ADP + dGTP (R01857, EC 2.7.4.6). Catalysed by nucleoside-diphosphate kinase: ndk.
5) New starting compound: CDP => dCDP. dCDP + Thioredoxin disulfide + H2O <=> Thioredoxin + CDP (R02024, EC 1.17.4.1). Catalysed by ribonucleoside-diphosphate reductase alpha chain: nrdE; ribonucleoside-diphosphate reductase beta chain: nrdF.
6) dCDP <=> dCTP. ATP + dCDP <=> ADP + dCTP (R02326, EC 2.7.4.6). Catalysed by nucleoside-diphosphate kinase: ndk.
7) New starting compound: UDP <=> dUDP. dUDP + Thioredoxin disulfide + H2O <=> Thioredoxin + UDP (R02018, EC 1.17.4.1). Catalysed by ribonucleoside-diphosphate reductase alpha chain: nrdE; ribonucleoside-diphosphate reductase beta chain: nrdF.
8) dUDP <=> dUTP. ATP + dUDP <=> ADP + dUTP (R02331, EC 2.7.4.6). Catalysed by nucleoside-diphosphate kinase: ndk.

[Reaction sequence 2]
1) UDP <=> dUDP. Reaction R02018 (nrdE, nrdF), as in step 7 of reaction sequence 1.
2) dUDP <=> dUTP. Reaction R02331 (ndk), as in step 8 of reaction sequence 1.
3) dUTP => dUMP. dUTP + H2O <=> dUMP + Diphosphate (R02100, EC 3.6.1.23). Catalysed by dUTP diphosphatase: dut (XH9_15370).
4) dUMP => dTMP. dUMP + 5,10-Methylenetetrahydrofolate <=> Dihydrofolate + dTMP (R02101, EC 2.1.1.45). Catalysed by thymidylate synthase: XH9_13715.
5) dTMP => dTDP. ATP + dTMP <=> ADP + dTDP (R02094, EC 2.7.4.9). Catalysed by dTMP kinase: tmk (XH9_06165), XH9_06940.
6) dTDP <=> dTTP. ATP + dTDP <=> ADP + dTTP (R02093, EC 2.7.4.6). Catalysed by nucleoside-diphosphate kinase: ndk.

[Reaction sequence 3]
1) IMP => Xanthosine 5'-phosphate. IMP + NAD+ + H2O <=> Xanthosine 5'-phosphate + NADH + H+ (R01130, EC 1.1.1.205). Catalysed by IMP dehydrogenase: guaB (XH9_14245), XH9_14260.
2) Xanthosine 5'-phosphate => GMP. ATP + Xanthosine 5'-phosphate + Ammonia <=> AMP + Diphosphate + GMP (R01230, EC 6.3.5.2). Catalysed by GMP synthase (glutamine-hydrolysing): guaA (XH9_14275). Alternatively: ATP + Xanthosine 5'-phosphate + L-Glutamine + H2O <=> AMP + Diphosphate + GMP + L-Glutamate (R01231, EC 6.3.5.2). Catalysed by GMP synthase (glutamine-hydrolysing): guaA.
3) GMP <=> GDP. ATP + GMP <=> ADP + GDP (R00332, EC 2.7.4.8). Catalysed by guanylate kinase: gmk (XH9_00095).
4) GDP <=> GTP. ATP + GDP <=> ADP + GTP (R00330, EC 2.7.4.6). Catalysed by nucleoside-diphosphate kinase: ndk.

[Reaction sequence 4]
1) UMP <=> UDP. ATP + UMP <=> ADP + UDP (R00158, EC 2.7.4.22). Catalysed by uridylate kinase: pyrH (XH9_03955).
2) UDP <=> UTP. ATP + UDP <=> ADP + UTP (R00156, EC 2.7.4.6). Catalysed by nucleoside-diphosphate kinase: ndk.
3) UTP => CTP. ATP + UTP + Ammonia <=> ADP + Orthophosphate + CTP (R00571, EC 6.3.4.2). Catalysed by CTP synthase: XH9_02905. Alternatively: ATP + UTP + L-Glutamine + H2O <=> ADP + Orthophosphate + CTP + L-Glutamate (R00573, EC 6.3.4.2). Catalysed by CTP synthase: XH9_02905.
4) CTP <=> CDP. ATP + CDP <=> ADP + CTP (R00570, EC 2.7.4.6). Catalysed by nucleoside-diphosphate kinase: ndk.

[Reaction sequence 5 (genes listed for only part of it)]
1) AMP => IMP. Reaction R00181. No gene is listed for this step.
2) IMP => Inosine. IMP + H2O <=> Inosine + Orthophosphate (R01126, EC 3.1.3.5). Catalysed by 5'-nucleotidase: XH9_07205; 5'-nucleotidase: XH9_07505.
3) From the substrate of step 1: AMP => Adenosine. AMP + H2O <=> Adenosine + Orthophosphate (R00183, EC 3.1.3.5). Catalysed by 5'-nucleotidase: XH9_07205; 5'-nucleotidase: XH9_07505.
4) Adenosine => Inosine. Adenosine + H2O <=> Inosine + Ammonia (R01560, EC 3.5.4.4). Catalysed by adenosine deaminase: XH9_04980; purine-nucleoside/S-methyl-5'-thioadenosine phosphorylase / adenosine deaminase: XH9_15145.
5) Inosine <=> Hypoxanthine. Inosine + Orthophosphate <=> Hypoxanthine + alpha-D-Ribose 1-phosphate (R01863, EC 2.4.2.1). Catalysed by purine-nucleoside phosphorylase: XH9_04540; purine-nucleoside/S-methyl-5'-thioadenosine phosphorylase / adenosine deaminase: XH9_15145.
6) Hypoxanthine => Xanthine. Hypoxanthine + NAD+ + H2O <=> Xanthine + NADH + H+ (R01768, EC 1.17.1.4). Catalysed by xanthine dehydrogenase small subunit: XH9_11095; xanthine dehydrogenase large subunit: xdhB (XH9_11100).
7) Xanthine => Urate. Xanthine + NAD+ + H2O <=> Urate + NADH + H+ (R02103, EC 1.17.1.4). Catalysed by xanthine dehydrogenase small subunit: XH9_11095; xanthine dehydrogenase large subunit: xdhB.

[Reaction sequence 6]
1) IMP => N6-(1,2-Dicarboxyethyl)-AMP. GTP + IMP + L-Aspartate <=> GDP + Orthophosphate + N6-(1,2-Dicarboxyethyl)-AMP (R01135, EC 6.3.4.4). Catalysed by adenylosuccinate synthase: XH9_07410.
2) N6-(1,2-Dicarboxyethyl)-AMP => AMP. N6-(1,2-Dicarboxyethyl)-AMP <=> Fumarate + AMP (R01083, EC 4.3.2.2). Catalysed by adenylosuccinate lyase: purB (XH9_11185).
3) AMP <=> ADP. ATP + AMP <=> 2 ADP (R00127, EC 2.7.4.3). Catalysed by adenylate kinase: XH9_13995.
4) ADP <=> ATP. ATP + NDP <=> ADP + Nucleoside triphosphate (R00331, EC 2.7.4.6). Catalysed by nucleoside-diphosphate kinase: ndk.

[Reaction sequence 7]
1) GMP => Guanosine. GMP + H2O <=> Guanosine + Orthophosphate (R01227, EC 3.1.3.5). Catalysed by 5'-nucleotidase: XH9_07205; 5'-nucleotidase: XH9_07505.
2) Guanosine <=> Guanine. Guanosine + Orthophosphate <=> Guanine + alpha-D-Ribose 1-phosphate (R02147, EC 2.4.2.1). Catalysed by purine-nucleoside phosphorylase: XH9_04540; purine-nucleoside/S-methyl-5'-thioadenosine phosphorylase / adenosine deaminase: XH9_15145.
3) Guanine => Xanthine. Guanine + H2O <=> Xanthine + Ammonia (R01676, EC 3.5.4.3). Catalysed by guanine deaminase: XH9_11085, XH9_15220.
4) Xanthine => Urate. Reaction R02103 (XH9_11095, xdhB), as in step 7 of reaction sequence 5.

[Further reactions]
* Adenine <=> AMP. AMP + Diphosphate <=> Adenine + 5-Phospho-alpha-D-ribose 1-diphosphate (R00190, EC 2.4.2.7). Catalysed by adenine phosphoribosyltransferase: XH9_02970.
* Adenine => Hypoxanthine. Adenine + H2O <=> Hypoxanthine + Ammonia (R01244, EC 3.5.4.2). Catalysed by adenine deaminase: XH9_05495.
* Hypoxanthine => IMP. IMP + Diphosphate <=> Hypoxanthine + 5-Phospho-alpha-D-ribose 1-diphosphate (R01132, EC 2.4.2.8). Catalysed by hypoxanthine phosphoribosyltransferase: hpt (XH9_08150).
* dGTP => Deoxyguanosine. dGTP + H2O <=> Deoxyguanosine + Triphosphate (R01856, EC 3.1.5.1). Catalysed by dGTPase: XH9_04125, dgt (XH9_05425).
* dGMP => Deoxyguanosine. dGMP + H2O <=> Deoxyguanosine + Orthophosphate (R01968, EC 3.1.3.5). Catalysed by 5'-nucleotidase: XH9_07205; 5'-nucleotidase: XH9_07505.
* Deoxyguanosine <=> Guanine. Deoxyguanosine + Orthophosphate <=> Guanine + 2-Deoxy-D-ribose 1-phosphate (R01969, EC 2.4.2.1). Catalysed by purine-nucleoside phosphorylase: XH9_04540.
* Guanine => GMP. GMP + Diphosphate <=> Guanine + 5-Phospho-alpha-D-ribose 1-diphosphate (R01229, EC 2.4.2.8). Catalysed by hypoxanthine phosphoribosyltransferase: hpt.
* dGMP <=> dGDP. ATP + dGMP <=> ADP + dGDP (R02090, EC 2.7.4.8). Catalysed by guanylate kinase: gmk.
* Cytosine => Uracil. Cytosine + H2O <=> Uracil + Ammonia (R00974, EC 3.5.4.1). Catalysed by cytosine/creatinine deaminase: XH9_12030.
* Uracil => UMP. UMP + Diphosphate <=> Uracil + 5-Phospho-alpha-D-ribose 1-diphosphate (R00966, EC 2.4.2.9). Catalysed by uracil phosphoribosyltransferase: upp (XH9_06410); pyrimidine operon attenuation protein / uracil phosphoribosyltransferase: pyrR (XH9_00055).
* UMP => Uridine. UMP + H2O <=> Uridine + Orthophosphate (R00963, EC 3.1.3.5). Catalysed by 5'-nucleotidase: XH9_07205; 5'-nucleotidase: XH9_07505.
* Uridine => Uracil. Uridine + H2O <=> Uracil + D-Ribose (R01080, EC 3.2.2.3). Catalysed by inosine/uridine nucleosidase: XH9_08355.
* CMP => Cytidine. CMP + H2O <=> Cytidine + Orthophosphate (R00511, EC 3.1.3.5). Catalysed by 5'-nucleotidase: XH9_07205; 5'-nucleotidase: XH9_07505.
* CMP <=> CDP. ATP + CMP <=> ADP + CDP (R00512, EC 2.7.4.25). Catalysed by CMP/dCMP kinase: cmk (XH9_02795).
* Cytidine => Uridine. Cytidine + H2O <=> Uridine + Ammonia (R01878, EC 3.5.4.5). Catalysed by cytidine deaminase: XH9_02835, XH9_04995.
* dUMP => dUDP. ATP + dUMP <=> ADP + dUDP (R02098, EC 2.7.4.9). Catalysed by dTMP kinase: tmk, XH9_06940.
* dUMP => Deoxyuridine. dUMP + H2O <=> Deoxyuridine + Orthophosphate (R02102, EC 3.1.3.5). Catalysed by 5'-nucleotidase: XH9_07205; 5'-nucleotidase: XH9_07505.
* Deoxyuridine => dUMP. ATP + Deoxyuridine <=> ADP + dUMP (R02099, EC 2.7.1.21). Catalysed by thymidine kinase: XH9_07440.
* dCMP => Deoxycytidine. dCMP + H2O <=> Deoxycytidine + Orthophosphate (R01664, EC 3.1.3.5). Catalysed by 5'-nucleotidase: XH9_07205; 5'-nucleotidase: XH9_07505.
* dCMP <=> dCDP. ATP + dCMP <=> ADP + dCDP (R01665, EC 2.7.4.25). Catalysed by CMP/dCMP kinase: cmk.
* Deoxycytidine => Deoxyuridine. Deoxycytidine + H2O <=> Deoxyuridine + Ammonia (R02485, EC 3.5.4.5). Catalysed by cytidine deaminase: XH9_02835, XH9_04995.
* dCTP => dUTP. dCTP + H2O <=> dUTP + Ammonia (R02325, EC 3.5.4.13). Catalysed by dCTP deaminase: dcd (XH9_12885).
* dTMP => Thymidine. dTMP + H2O <=> Thymidine + Orthophosphate (R01569, EC 3.1.3.5). Catalysed by 5'-nucleotidase: XH9_07205; 5'-nucleotidase: XH9_07505.
* Thymidine => dTMP. ATP + Thymidine <=> ADP + dTMP (R01567, EC 2.7.1.21). Catalysed by thymidine kinase: XH9_07440.
* Thymidine <=> Thymine. Thymidine + Orthophosphate <=> Thymine + 2-Deoxy-D-ribose 1-phosphate (R01570, EC 2.4.2.4). Catalysed by thymidine phosphorylase: XH9_04990.
* dTTP => dTMP. dTTP + H2O <=> dTMP + Diphosphate (R11323, EC 3.6.1.-). Catalysed by nucleoside triphosphate pyrophosphatase: XH9_04495.
* Inosine => Hypoxanthine. Inosine + H2O <=> Hypoxanthine + D-Ribose (R01770, EC 3.2.2.1, 3.2.2.2). Catalysed by purine nucleosidase: XH9_10105; inosine/uridine nucleosidase: XH9_08355.
* Adenosine => Adenine. Adenosine + H2O <=> Adenine + D-Ribose (R01245, EC 3.2.2.1). Catalysed by purine nucleosidase: XH9_10105.
* Adenosine <=> Adenine. Adenosine + Orthophosphate <=> Adenine + alpha-D-Ribose 1-phosphate (R01561, EC 2.4.2.1). Catalysed by purine-nucleoside phosphorylase: XH9_04540; purine-nucleoside/S-methyl-5'-thioadenosine phosphorylase / adenosine deaminase: XH9_15145.
* Xanthine => Xanthosine 5'-phosphate. Xanthosine 5'-phosphate + Diphosphate <=> Xanthine + 5-Phospho-alpha-D-ribose 1-diphosphate (R02142, EC 2.4.2.8). Catalysed by hypoxanthine phosphoribosyltransferase: hpt.
* Xanthosine 5'-phosphate => Xanthosine. Xanthosine 5'-phosphate + H2O <=> Xanthosine + Orthophosphate (R02719, EC 3.1.3.5). Catalysed by 5'-nucleotidase: XH9_07205; 5'-nucleotidase: XH9_07505.
* Xanthosine => Xanthine. Xanthosine + H2O <=> Xanthine + D-Ribose (R02143, EC 3.2.2.1). Catalysed by purine nucleosidase: XH9_10105.
* Xanthosine <=> Xanthine. Xanthosine + Orthophosphate <=> Xanthine + alpha-D-Ribose 1-phosphate (R02297, EC 2.4.2.1). Catalysed by purine-nucleoside phosphorylase: XH9_04540.
* UTP => UMP. UTP + H2O <=> UMP + Diphosphate (R00662, EC 3.6.1.-). Catalysed by nucleoside triphosphate pyrophosphatase: XH9_04495.
* CTP => CMP. CTP + H2O <=> CMP + Diphosphate (R00515, EC 3.6.1.-). Catalysed by nucleoside triphosphate pyrophosphatase: XH9_04495.
* Guanosine => Guanine. Guanosine + H2O <=> Guanine + D-Ribose (R01677, EC 3.2.2.1). Catalysed by purine nucleosidase: XH9_10105.
* XTP => Xanthosine 5'-phosphate. XTP + H2O <=> Xanthosine 5'-phosphate + Diphosphate (R02720, EC 3.6.1.66). Catalysed by XTP/dITP diphosphohydrolase: rdgB (XH9_02230).
* dIDP <=> dITP. ATP + dIDP <=> ADP + dITP (R03530, EC 2.7.4.6). Catalysed by nucleoside-diphosphate kinase: ndk.
* dITP => 2'-Deoxyinosine 5'-phosphate. dITP + H2O <=> 2'-Deoxyinosine 5'-phosphate + Diphosphate (R03531, EC 3.6.1.66). Catalysed by XTP/dITP diphosphohydrolase: rdgB.
* 2'-Deoxyinosine 5'-phosphate => Deoxyinosine. 2'-Deoxyinosine 5'-phosphate + H2O <=> Deoxyinosine + Orthophosphate (R12958, EC 3.1.3.5). Catalysed by 5'-nucleotidase: XH9_07205; 5'-nucleotidase: XH9_07505.
* Deoxyinosine <=> Hypoxanthine. Deoxyinosine + Orthophosphate <=> Hypoxanthine + 2-Deoxy-D-ribose 1-phosphate (R02748, EC 2.4.2.1). Catalysed by purine-nucleoside phosphorylase: XH9_04540.
* IDP <=> ITP. ATP + IDP <=> ADP + ITP (R00722, EC 2.7.4.6). Catalysed by nucleoside-diphosphate kinase: ndk.
* dAMP <=> dADP. ATP + dAMP <=> ADP + dADP (R01547, EC 2.7.4.3). Catalysed by adenylate kinase: XH9_13995.
* dAMP => Deoxyadenosine. dAMP + H2O <=> Deoxyadenosine + Orthophosphate (R02088, EC 3.1.3.5). Catalysed by 5'-nucleotidase: XH9_07205; 5'-nucleotidase: XH9_07505.
* Deoxyadenosine => Deoxyinosine. Deoxyadenosine + H2O <=> Deoxyinosine + Ammonia (R02556, EC 3.5.4.4). Catalysed by adenosine deaminase: XH9_04980.
* Deoxyadenosine <=> Adenine. Deoxyadenosine + Orthophosphate <=> Adenine + 2-Deoxy-D-ribose 1-phosphate (R02557, EC 2.4.2.1). Catalysed by purine-nucleoside phosphorylase: XH9_04540.

Name of this pathway: Nucleotide metabolism - Glutamicibacter mysorens
KEGG pathway gmy01232
Class: Pathway map

[Modules complete in this genome]
* Adenine ribonucleotide biosynthesis, IMP => ADP,ATP (M00049)
* Guanine ribonucleotide biosynthesis, IMP => GDP,GTP (M00050)
* Pyrimidine ribonucleotide biosynthesis, UMP => UDP/UTP,CDP/CTP (M00052)
* Deoxyribonucleotide biosynthesis, ADP/GDP/CDP/UDP => dATP/dGTP/dCTP/dUTP (M00053)
* Pyrimidine deoxyribonucleotide biosynthesis, UDP => dTTP (M00938)
* Guanine ribonucleotide degradation, GMP => Urate (M00959)
* Adenine ribonucleotide degradation, AMP => Urate (M00958)
